Pantothenate and CoA biosynthesis in an organism or community that the file does not name
Subsystem of 1496.2746.PATRIC.KEGGprot.bhi (csbl/cdifficile_diet_interactions), a genome-scale metabolic model of an organism or community that the file does not name. It holds 13 reactions and 13 genes.
The model file names no subsystems; reactions are grouped by the subsystem or pathway that their identifiers have in BiGG, VMH, KEGG or MetaCyc, so a group may be only a fragment of its pathway.
Identifiers like cdc:CD196_1437 are KEGG genes, often of other species, which seem to stand in for this genome's matching genes.

reaction | equation | compartment | EC | gene rule | PMID
Acetolactate Synthase | 2 Pyruvate + H+ -> ALCTT + CO2 | cytosol | 2.2.1.6 | cdc:CD196_1437 | -
2,3-Dihydroxy-3-Methylbutanoate:Nadp+ Oxidoreductase (Isomerizing) | NADPH + H+ + ALCTT <-> 2,3-Dihydroxy-isovalerate + NADP | cytosol | 1.1.1.86 | cdc:CD196_1436 | -
2,3-Dihydroxy-3-methylbutanoate hydro-lyase | 2,3-Dihydroxy-isovalerate -> 3-Methyl-2-oxobutanoate + H2O | cytosol | 4.2.1.9 | cdc:CD196_1884 | -
3-CH3-2-OXOBUTANOATE-OH-CH3-XFER-RXN | H2O + 3-Methyl-2-oxobutanoate + 5-10-Methylenetetrahydrofolate <-> Tetrahydrofolate + 2-Dehydropantoate | cytosol | 2.1.2.11 | cdc:CD196_1385 | -
(R)-Pantoate:NADP+ 2-oxidoreductase | Pantoate + NADP <-> 2-Dehydropantoate + NADPH + H+ | cytosol | 1.1.1.169 | cdc:CD196_0201 | -
CoA:apo-[acyl-carrier-protein] pantetheinephosphotransferase | apo-ACP + CoA <-> ACP + Adenosine 3-5-bisphosphate | cytosol | 2.7.8.-, 2.7.8.7 | ahg:AHOG_18560 or cdc:CD196_3256 | -
ATP:pantothenate 4'-phosphotransferase | Pantetheine + ATP <-> Phosphopantetheine + ADP + H+ | cytosol | 2.7.1.33, 2.7.1.34 | cdc:CD196_3346 | -
Pantetheine-Phosphate Adenylyltransferase | ATP + Phosphopantetheine -> Dephospho-CoA + PPi | cytosol | 2.7.7.3 | cdf:CD630_25580 | -
Dephospho-Coa Kinase | ATP + Dephospho-CoA -> ADP + CoA + H+ | cytosol | 2.7.1.24 | cdc:CD196_0987 or acry:AC20117_18105 | -
ATP:pantothenate 4'-phosphotransferase | ATP + PAN <-> ADP + H+ + 4-phosphopantothenate | cytosol | 2.7.1.33 | cdc:CD196_3346 | -
(R)-4'-Phosphopantothenate:L-Cysteine Ligase | 4-phosphopantothenate + CTP + L-Cysteine -> CMP + PPi + 2 H+ + (R)-4'-Phosphopantothenoyl-L-cysteine | cytosol | 6.3.2.5 | gac:GACE_1883 or cdc:CD196_2426 | -
N-[(R)-4'-Phosphopantothenoyl]-L-cysteine carboxy-lyase | (R)-4'-Phosphopantothenoyl-L-cysteine + H+ -> Phosphopantetheine + CO2 | cytosol | 4.1.1.36 | gac:GACE_1883 or cdc:CD196_2426 | -
ATP:pantothenate 4'-phosphotransferase | N-Pantothenoylcysteine + ATP <-> ADP + H+ + (R)-4'-Phosphopantothenoyl-L-cysteine | cytosol | 2.7.1.33 | cdc:CD196_3346 | -

Genes: cdc:CD196_1437, gac:GACE_1883, cdc:CD196_2426, cdf:CD630_25580, ahg:AHOG_18560, cdc:CD196_3256, cdc:CD196_1436, cdc:CD196_1884, cdc:CD196_0987, acry:AC20117_18105, cdc:CD196_0201, cdc:CD196_1385, cdc:CD196_3346